Cardiolipin Biosynthesis CL(8:0/a-15:0/i-22:0/25:0) (PW574015)

Organism: Bos taurus
Category: Metabolic
Propagated by homology from PW365221

Description:
Cardiolipin (CL) is an important component of the inner mitochondrial membrane where it constitutes about 20% of the total lipid composition. It is essential for the optimal function of numerous enzymes that are involved in mitochondrial energy metabolism (Wikipedia). Cardiolipin biosynthesis occurs mainly in the mitochondria, but there also exists an alternative synthesis route for CDP-diacylglycerol that takes place in the endoplasmic reticulum. This second route may supplement this pathway. All membrane-localized enzymes are coloured dark green in the image. First, dihydroxyacetone phosphate (or glycerone phosphate) from glycolysis is used by the cytosolic enzyme glycerol-3-phosphate dehydrogenase [NAD(+)] to synthesize sn-glycerol 3-phosphate. Second, the mitochondrial outer membrane enzyme glycerol-3-phosphate acyltransferase esterifies an acyl-group to the sn-1 position of sn-glycerol 3-phosphate to form 1-acyl-sn-glycerol 3-phosphate (lysophosphatidic acid or LPA). Third, the enzyme 1-acyl-sn-glycerol-3-phosphate acyltransferase converts LPA into phosphatidic acid (PA or 1,2-diacyl-sn-glycerol 3-phosphate) by esterifying an acyl-group to the sn-2 position of the glycerol backbone. PA is then transferred to the inner mitochondrial membrane to continue cardiolipin synthesis. Fourth, magnesium-dependent phosphatidate cytidylyltransferase catalyzes the conversion of PA into CDP-diacylglycerol. Fifth, CDP-diacylglycerol--glycerol-3-phosphate 3-phosphatidyltransferase synthesizes phosphatidylglycerophosphate (PGP). Sixth, phosphatidylglycerophosphatase and protein-tyrosine phosphatase dephosphorylates PGP to form phosphatidylglycerol (PG). Last, cardiolipin synthase catalyzes the synthesis of cardiolipin by transferring a phosphatidyl group from a second CDP-diacylglycerol to PG. It requires a divalent metal cation cofactor.

Reactions among these elements:
1. Dihydroxyacetone phosphate + NADH => Glycerol 3-phosphate + NAD; catalysed by Glycerol-3-phosphate dehydrogenase [NAD(+)], cytoplasmic (GPD1)
2. Octanoyl-CoA + Glycerol 3-phosphate => Coenzyme A + LysoPA(8:0/0:0); catalysed by Glycerol-3-phosphate acyltransferase (GNPAT)
3. LysoPA(8:0/0:0) + Anteisopentadecanoyl-CoA => Coenzyme A + PA(8:0/a-15:0); catalysed by 1-Acyl-sn-glycerol-3-phosphate acyltransferase epsilon

Proteins:
Glycerol-3-phosphate dehydrogenase [NAD(+)], cytoplasmic (GPD1, Q5EA88); Glycerol-3-phosphate dehydrogenase [NAD(+)], cytoplasmic (GPD1, Q2HJE6); Phosphatidate cytidylyltransferase 2 (CDS2, A0JNC1); CDP-diacylglycerol--glycerol-3-phosphate 3-phosphatidyltransferase, mitochondrial (PGS1, Q2KJ28); Glycerol-3-phosphate acyltransferase; 1-Acyl-sn-glycerol-3-phosphate acyltransferase epsilon; Phosphatidylglycerophosphatase and protein-tyrosine phosphatase 1; Cardiolipin synthase

Genes in the diagram:
GPAM, AGPAT4, PTPMT1, CRLS1

Metabolites:
Anteisopentadecanoyl-CoA; Coenzyme A; Cytidine monophosphate; Cytidine triphosphate; Dihydroxyacetone phosphate; Glycerol 3-phosphate; Hydrogen Ion; LysoPA(8:0/0:0); NAD; NADH; Octanoyl-CoA; PA(8:0/a-15:0); PG(16:0/16:0); Phosphate; Pyrophosphate; Water